Cofactor and Prosthetic Group Biosynthesis in an organism or community that the file does not name
Subsystem of iSF_1195 (pascalaldo/bigg_models_data), a genome-scale metabolic model of an organism or community that the file does not name. It holds 218 reactions and 174 genes.
The model file names no subsystems; reactions are grouped by the subsystem or pathway that their identifiers have in BiGG, VMH, KEGG or MetaCyc, so a group may be only a fragment of its pathway.

1. acyl-carrier protein synthase, EC 2.7.8.7
   apoprotein + CoA => acyl carrier protein + H+ + Adenosine 3',5'-bisphosphate  (cytosol)
   Genes: SF3493 or SF2625

2. 4-amino-4-deoxychorismate synthase, EC 2.6.1.85
   chorismate + L-Glutamine => 4-amino-4-deoxychorismate + L-Glutamate  (cytosol)
   Genes: SF3379 and SF1416

3. 4-aminobenzoate synthase, EC 4.1.3.38
   4-amino-4-deoxychorismate => 4-Aminobenzoate + H+ + Pyruvate  (cytosol)
   Genes: SF1100

4. dihydropteroate synthase, EC 2.5.1.15
   4-Aminobenzoate + 6-hydroxymethyl-dihydropterin pyrophosphate => Dihydropteroate + Diphosphate  (cytosol)
   Genes: SF3217

5. dihydrofolate synthase, EC 6.3.2.12, 6.3.2.17
   ATP + Dihydropteroate + L-Glutamate => ADP + 7,8-Dihydrofolate + H+ + Phosphate  (cytosol)
   Genes: SF2391

6. dihydrofolate reductase, EC 1.5.1.3
   7,8-Dihydrofolate + H+ + NADPH <=> NADP+ + 5,6,7,8-Tetrahydrofolate  (cytosol)
   Genes: SF1627 or SF0045

7. 1-deoxy-D-xylulose 5-phosphate synthase, EC 2.2.1.7
   Glyceraldehyde 3-phosphate + H+ + Pyruvate => CO2 + 1-deoxy-D-xylulose 5-phosphate  (cytosol)
   Genes: SF0357

8. 1-deoxy-D-xylulose reductoisomerase, EC 1.1.1.267
   1-deoxy-D-xylulose 5-phosphate + H+ + NADPH => 2-C-methyl-D-erythritol 4-phosphate + NADP+  (cytosol)
   Genes: SF0163

9. 2-C-methyl-D-erythritol 4-phosphate cytidylyltransferase, EC 2.7.7.60
   2-C-methyl-D-erythritol 4-phosphate + CTP + H+ => 4-(cytidine 5'-diphospho)-2-C-methyl-D-erythritol + Diphosphate  (cytosol)
   Genes: SF2770

10. 4-(cytidine 5'-diphospho)-2-C-methyl-D-erythritol kinase, EC 2.7.1.148
   4-(cytidine 5'-diphospho)-2-C-methyl-D-erythritol + ATP => 2-phospho-4-(cytidine 5'-diphospho)-2-C-methyl-D-erythritol + ADP + H+  (cytosol)
   Genes: SF1211

11. 2-C-methyl-D-erythritol 2,4-cyclodiphosphate synthase, EC 4.6.1.12
   2-phospho-4-(cytidine 5'-diphospho)-2-C-methyl-D-erythritol => 2-C-methyl-D-erythritol 2,4-cyclodiphosphate + CMP  (cytosol)
   Genes: SF2769

12. 2C-methyl-D-erythritol 2,4 cyclodiphosphate dehydratase
   2-C-methyl-D-erythritol 2,4-cyclodiphosphate + 2 Flavodoxin reduced + H+ => 2 flavodoxin semi oxidized + 1-hydroxy-2-methyl-2-(E)-butenyl 4-diphosphate + H2O  (cytosol)
   Genes: (SF2881 and SF2561) or (SF0609 and SF2561)

13. 1-hydroxy-2-methyl-2-(E)-butenyl 4-diphosphate reductase (dmpp), EC 1.17.1.2
   1-hydroxy-2-methyl-2-(E)-butenyl 4-diphosphate + H+ + NADH => Dimethylallyl diphosphate + H2O + NAD+  (cytosol)
   Genes: SF0026

14. dimethylallyltranstransferase, EC 2.5.1.1
   Dimethylallyl diphosphate + Isopentenyl diphosphate => Geranyl diphosphate + Diphosphate  (cytosol)
   Genes: SF0358

15. geranyltranstransferase, EC 2.5.1.10
   Geranyl diphosphate + Isopentenyl diphosphate => Farnesyl diphosphate + Diphosphate  (cytosol)
   Genes: SF0358

16. Heme O synthase, EC 2.5.1.-
   Farnesyl diphosphate + H2O + Protoheme => Heme O + Diphosphate  (cytosol)
   Genes: SF0369

17. Octaprenyl pyrophosphate synthase, EC 2.5.1.90
   Farnesyl diphosphate + 5 Isopentenyl diphosphate => all-trans-Octaprenyl diphosphate + 5 Diphosphate  (cytosol)
   Genes: SF3227

18. 1,4-dihydroxy-2-naphthoate octaprenyltransferase, EC 2.5.1.74
   1,4-Dihydroxy-2-naphthoate + H+ + all-trans-Octaprenyl diphosphate => 2-Demethylmenaquinol 8 + CO2 + Diphosphate  (cytosol)
   Genes: SF4008

19. S-adenosylmethione:2-demthylmenaquinole methyltransferase (menaquinone 8), EC 2.1.1.163
   2-Demethylmenaquinol 8 + S-Adenosyl-L-methionine => S-Adenosyl-L-homocysteine + H+ + Menaquinol 8  (cytosol)
   Genes: SF3911

20. Hydroxybenzoate octaprenyltransferase, EC 2.5.1.39
   4-Hydroxybenzoate + all-trans-Octaprenyl diphosphate => 3-Octaprenyl-4-hydroxybenzoate + Diphosphate  (cytosol)
   Genes: SF4165

21. Octaprenyl-hydroxybenzoate decarboxylase, EC 4.1.1.98
   3-Octaprenyl-4-hydroxybenzoate + H+ => 2-Octaprenylphenol + CO2  (cytosol)
   Genes: SF3919 and SF2387

22. 2-Octaprenylphenol hydroxylase
   2-Octaprenylphenol + 0.5 O2 => 2-Octaprenyl-6-hydroxyphenol  (cytosol)
   Genes: SF3913

23. 2-octaprenyl-6-hydroxyphenol methylase, EC 2.1.1.222
   2-Octaprenyl-6-hydroxyphenol + S-Adenosyl-L-methionine => 2-Octaprenyl-6-methoxyphenol + S-Adenosyl-L-homocysteine + H+  (cytosol)
   Genes: SF2312

24. 2-octaprenyl-6-methoxyphenol hydroxylase
   2-Octaprenyl-6-methoxyphenol + 0.5 O2 => 2-Octaprenyl-6-methoxy-1,4-benzoquinol  (cytosol)
   Genes: SF2893

25. 2-Octaprenyl-6-methoxy-benzoquinol methylase, EC 2.1.1.201
   2-Octaprenyl-6-methoxy-1,4-benzoquinol + S-Adenosyl-L-methionine => 2-Octaprenyl-3-methyl-6-methoxy- 1,4-benzoquinol + S-Adenosyl-L-homocysteine + H+  (cytosol)
   Genes: SF3911

26. 2-Octaprenyl-3-methyl-6-methoxy-1,4-benzoquinol hydroxylase
   2-Octaprenyl-3-methyl-6-methoxy- 1,4-benzoquinol + 0.5 O2 => 2-Octaprenyl-3-methyl-5-hydroxy-6-methoxy-1,4-benzoquinol  (cytosol)
   Genes: SF0620

27. 3-Dimethylubiquinonol 3-methyltransferase, EC 2.1.1.64
   2-Octaprenyl-3-methyl-5-hydroxy-6-methoxy-1,4-benzoquinol + S-Adenosyl-L-methionine => S-Adenosyl-L-homocysteine + H+ + Ubiquinol-8  (cytosol)
   Genes: SF2312

28. 2-Octaprenyl-3-methyl-6-methoxy-1,4-benzoquinol hydroxylase (anaerobic)
   2-Octaprenyl-3-methyl-6-methoxy- 1,4-benzoquinol + 2 ATP + 3 H2O + NAD+ => 2-Octaprenyl-3-methyl-5-hydroxy-6-methoxy-1,4-benzoquinol + 2 ADP + 3 H+ + NADH + 2 Phosphate  (cytosol)

29. 2-octaprenyl-6-methoxyphenol hydroxylase (anaerobic)
   2-Octaprenyl-6-methoxyphenol + 2 ATP + 3 H2O + NAD+ => 2-Octaprenyl-6-methoxy-1,4-benzoquinol + 2 ADP + 3 H+ + NADH + 2 Phosphate  (cytosol)

30. 2-Octaprenylphenol hydroxylase (anaerobic)
   2-Octaprenylphenol + 2 ATP + 3 H2O + NAD+ => 2-Octaprenyl-6-hydroxyphenol + 2 ADP + 3 H+ + NADH + 2 Phosphate  (cytosol)

31. Undecaprenyl diphosphate synthase, EC 2.5.1, 2.5.1.31, 2.5.1.
   Farnesyl diphosphate + 8 Isopentenyl diphosphate => 8 Diphosphate + Undecaprenyl diphosphate  (cytosol)
   Genes: SF0164

32. isopentenyl-diphosphate D-isomerase, EC 5.3.3.2
   Isopentenyl diphosphate <=> Dimethylallyl diphosphate  (cytosol)
   Genes: SF2875

33. 1-hydroxy-2-methyl-2-(E)-butenyl 4-diphosphate reductase (ipdp), EC 1.17.1.2
   1-hydroxy-2-methyl-2-(E)-butenyl 4-diphosphate + H+ + NADH => H2O + Isopentenyl diphosphate + NAD+  (cytosol)
   Genes: SF0026

34. 2C methyl D erythritol 2 4 cyclodiphosphate dehydratase
   2-C-methyl-D-erythritol 2,4-cyclodiphosphate + NADH => 1-hydroxy-2-methyl-2-(E)-butenyl 4-diphosphate + H2O + NAD+  (cytosol)
   Genes: SF2561

35. Pyridoxine 5'-phosphate synthase
   1-deoxy-D-xylulose 5-phosphate + NAD+ + O-Phospho-4-hydroxy-L-threonine => CO2 + 2 H2O + H+ + NADH + Pyridoxine 5'-phosphate + Phosphate  (cytosol)
   Genes: SF0049 and SF2626

36. pyridoxine 5'-phosphate oxidase (anaerboic
   NAD+ + Pyridoxine 5'-phosphate => H+ + NADH + Pyridoxal 5'-phosphate  (cytosol)

37. D-alanine transaminase
   D-Alanine + Pyridoxal 5'-phosphate => Pyridoxamine 5'-phosphate + Pyruvate  (cytosol)
   Genes: SF2598 or SF0825

38. hypothetical enyme, EC 3.1.3.74
   H2O + Pyridoxamine 5'-phosphate => Phosphate + Pyridoxamine  (cytosol)

39. pyridoxamine kinase, EC 2.7.1.35
   ATP + Pyridoxamine => ADP + H+ + Pyridoxamine 5'-phosphate  (cytosol)
   Genes: SF2473

40. pyridoxamine 5'-phosphate oxidase, EC 1.4.3.5
   H2O + O2 + Pyridoxamine 5'-phosphate => Hydrogen peroxide + Ammonium + Pyridoxal 5'-phosphate  (cytosol)
   Genes: SF1663

41. alanine transaminase
   L-Alanine + Pyridoxal 5'-phosphate => Pyridoxamine 5'-phosphate + Pyruvate  (cytosol)
   Genes: SF0825 or SF2598

42. Pyridoxal 5-phosphate phosphatase, EC 3.1.3.74
   H2O + Pyridoxal 5'-phosphate => Phosphate + Pyridoxal  (cytosol)
   Genes: SF0391 or SF3904 or SF0538

43. pyridoxal kinase, EC 2.7.1.35
   ATP + Pyridoxal => ADP + H+ + Pyridoxal 5'-phosphate  (cytosol)
   Genes: SF1661 or SF2473

44. pyridoxine 5'-phosphate oxidase, EC 1.4.3.5
   O2 + Pyridoxine 5'-phosphate => Hydrogen peroxide + Pyridoxal 5'-phosphate  (cytosol)
   Genes: SF1663

45. Pyridoxine 5-phosphate phosphatase, EC 3.1.3.74
   H2O + Pyridoxine 5'-phosphate => Phosphate + Pyridoxine  (cytosol)
   Genes: SF0538

46. pyridoxine kinase, EC 2.7.1.35
   ATP + Pyridoxine => ADP + H+ + Pyridoxine 5'-phosphate  (cytosol)
   Genes: SF2473

47. thiazole phosphate synthesis
   ATP + dehydroglycine + 1-deoxy-D-xylulose 5-phosphate + H+ + IscS with bound sulfur + NADPH => 4-Methyl-5-(2-phosphoethyl)-thiazole + AMP + CO2 + 2 H2O + IscS sulfur acceptor protein + NADP+ + Diphosphate  (cytosol)
   Genes: SF2577 and SF4064 and SF4062 and thiI and thiS

48. thiamine-phosphate diphosphorylase, EC 2.5.1.3
   2-Methyl-4-amino-5-hydroxymethylpyrimidine diphosphate + 4-Methyl-5-(2-phosphoethyl)-thiazole + H+ => Diphosphate + Thiamin monophosphate  (cytosol)
   Genes: SF4065

49. thiamine-phosphate kinase, EC 2.7.4.16
   ATP + Thiamin monophosphate => ADP + Thiamine diphosphate  (cytosol)
   Genes: SF0354

50. thiamin pyrophosphatase, EC 3.6.1, 3.6.1.-, 3.6.1.15
   H2O + Thiamine diphosphate => H+ + Phosphate + Thiamin monophosphate  (cytosol)
   Genes: SF1153

51. ThDP adenylyl transferase, EC 2.7.7
   ADP + H+ + Thiamine diphosphate => adenosine thiamine triphosphate + Phosphate  (cytosol)

52. ISC Cysteine desulfuration
   L-Cysteine + IscS sulfur acceptor protein => L-Alanine + IscS with bound sulfur  (cytosol)
   Genes: SF2577

53. 8-amino-7-oxononanoate synthase, EC 2.3.1.47
   L-Alanine + Pimeloyl-[acyl-carrier protein] => 8-Amino-7-oxononanoate + acyl carrier protein + CO2  (cytosol)
   Genes: SF0726

54. adenosylmethionine-8-amino-7-oxononanoate transaminase, EC 2.6.1.62
   8-Amino-7-oxononanoate + S-Adenosyl-L-methionine <=> S-Adenosyl-4-methylthio-2-oxobutanoate + 7,8-Diaminononanoate  (cytosol)
   Genes: SF0725

55. dethiobiotin synthase, EC 6.3.3.3
   ATP + CO2 + 7,8-Diaminononanoate => ADP + Dethiobiotin + 3 H+ + Phosphate  (cytosol)
   Genes: SF0728

56. Biotin synthase
   [2Fe-2S] iron-sulfur cluster + S-Adenosyl-L-methionine + Dethiobiotin => [2Fe-1S] desulfurated iron-sulfur cluster + Biotin + 5'-Deoxyadenosine + H+ + L-Methionine  (cytosol)
   Genes: SF0724

57. ISC [2Fe-2S] regeneration
   [2Fe-1S] desulfurated iron-sulfur cluster + IscS with bound sulfur + IscU scaffold protein => 4 H+ + IscS sulfur acceptor protein + IscU with bound [2Fe-2S] cluster  (cytosol)
   Genes: SF2577 and SF2576

58. ISC [2Fe-2S] Synthesis II
   FADH2 + 2 Fe2+ + 2 IscS with bound sulfur + IscU with bound [2Fe-2S] cluster => FAD + 6 H+ + 2 IscS sulfur acceptor protein + IscU with two bound [2Fe-2S] clusters  (cytosol)
   Genes: SF3880 and SF2577 and SF2576

59. ISC [4Fe-4S] Reduction
   FADH2 + 2 H+ + IscU with two bound [2Fe-2S] clusters => FAD + IscU with bound [4Fe-4S] cluster  (cytosol)
   Genes: SF2576

60. ISC [4Fe-4S] Transfer
   4 H+ + IscU with bound [4Fe-4S] cluster => [4Fe-4S] iron-sulfur cluster + IscU scaffold protein  (cytosol)
   Genes: SF2575 and SF2576

61. iron-sulfur cluster damage (peroxide, spontaneous)
   2 [4Fe-4S] iron-sulfur cluster + Hydrogen peroxide + 2 H+ => 2 [3Fe-4S] damaged iron-sulfur cluster + 2 Fe3+ + 2 H2O  (cytosol)
   Genes: none (spontaneous)

62. iron-sulfur cluster repair
   [3Fe-4S] damaged iron-sulfur cluster + Fe2+ => [4Fe-4S] iron-sulfur cluster  (cytosol)
   Genes: SF4277

63. iron-sulfur cluster damage (nitrous oxide, spontaneous)
   2 [4Fe-4S] iron-sulfur cluster + 2 H+ + 2 Nitric oxide => 2 [3Fe-4S] damaged iron-sulfur cluster + 2 Fe3+ + H2O + Nitrous oxide  (cytosol)
   Genes: none (spontaneous)

64. Fe(III) reduction
   FADH2 + 2 Fe3+ => FAD + 2 Fe2+ + 2 H+  (cytosol)
   Genes: SF3920

65. Ferrochelatase, EC 4.99.1.1
   Fe2+ + Protoporphyrin => 2 H+ + Protoheme  (cytosol)
   Genes: SF0420

66. ISC [2Fe-2S] Synthesis
   FADH2 + 2 Fe2+ + 2 IscS with bound sulfur + IscU scaffold protein => FAD + 6 H+ + 2 IscS sulfur acceptor protein + IscU with bound [2Fe-2S] cluster  (cytosol)
   Genes: SF3880 and SF2577 and SF2576

67. ISC [2Fe-2S] Transfer
   4 H+ + IscU with bound [2Fe-2S] cluster => [2Fe-2S] iron-sulfur cluster + IscU scaffold protein  (cytosol)
   Genes: SF2575 and SF2576

68. SUF [2Fe-2S] Synthesis
   ATP + FADH2 + 2 Fe2+ + H2O + SufBCD scaffold complex + 2 SufSE with bound sulfur => ADP + FAD + 7 H+ + Phosphate + SufBCD with bound [2Fe-2S] cluster + 2 SufSE sulfur acceptor complex  (cytosol)
   Genes: SF3880 and SF1713 and SF1712 and SF1711 and SF1708 and sufS

69. SUF [2Fe-2S] Synthesis II
   ATP + FADH2 + 2 Fe2+ + H2O + SufBCD with bound [2Fe-2S] cluster + 2 SufSE with bound sulfur => ADP + FAD + 7 H+ + Phosphate + SufBCD with two bound [2Fe-2S] clusters + 2 SufSE sulfur acceptor complex  (cytosol)
   Genes: SF3880 and SF1713 and SF1712 and SF1711 and SF1708 and sufS

70. SUF [4Fe-4S] Reduction
   FADH2 + 2 H+ + SufBCD with two bound [2Fe-2S] clusters => FAD + SufBCD with bound [4Fe-4S] cluster  (cytosol)
   Genes: SF1713 and SF1712 and SF1711

71. SUF [4Fe-4S] Transfer
   4 H+ + SufBCD with bound [4Fe-4S] cluster => [4Fe-4S] iron-sulfur cluster + SufBCD scaffold complex  (cytosol)
   Genes: SF1714 and SF1713 and SF1712 and SF1711

72. Lipoate synthase
   [4Fe-4S] iron-sulfur cluster + 2 S-Adenosyl-L-methionine + H+ + NAD+ + octanoate (protein bound) => [2Fe-2S] iron-sulfur cluster + 2 5'-Deoxyadenosine + 2 Fe2+ + lipoate (protein bound) + 2 L-Methionine + NADH  (cytosol)
   Genes: SF0653

73. 5'-deoxyadenosine nuclosidase
   5'-Deoxyadenosine + H2O => 5'-deoxyribose + Adenine  (cytosol)
   Genes: SF0151

74. sirohydrochlorin ferrochelatase, EC 4.99.1.4
   Fe2+ + sirohydrochlorin => 3 H+ + Siroheme  (cytosol)
   Genes: SF3387

75. SUF [2Fe-2S] regeneration
   [2Fe-1S] desulfurated iron-sulfur cluster + ATP + H2O + SufBCD scaffold complex + SufSE with bound sulfur => ADP + 5 H+ + Phosphate + SufBCD with bound [2Fe-2S] cluster + SufSE sulfur acceptor complex  (cytosol)
   Genes: SF1713 and SF1712 and SF1711 and SF1708 and sufS

76. SUF [2Fe-2S] Transfer
   4 H+ + SufBCD with bound [2Fe-2S] cluster => [2Fe-2S] iron-sulfur cluster + SufBCD scaffold complex  (cytosol)
   Genes: SF1714 and SF1713 and SF1712 and SF1711

77. SUF Cysteine desulfuration
   L-Cysteine + SufSE sulfur acceptor complex => L-Alanine + SufSE with bound sulfur  (cytosol)
   Genes: SF1708 and sufS

78. MoaD sulfuration (nadh, assumed)
   IscS with bound sulfur + MoaD Protein with bound AMP + NADH => AMP + IscS sulfur acceptor protein + MoaD Protein with thiocarboxylate + NAD+  (cytosol)
   Genes: SF2577 and SF0734

79. molybdopterin synthase
   cyclic pyranopterin monophosphate + Cu2+ + 2 MoaD Protein with thiocarboxylate => 5 H+ + 2 MoaD Protein with carboxylate + molybdopterin  (cytosol)
   Genes: SF0734 and SF0735

80. molybdopterin synthase sulfurylase
   ATP + H+ + MoaD Protein with carboxylate => MoaD Protein with bound AMP + Diphosphate  (cytosol)
   Genes: SF0776

81. molybdopterin adenylyltransferase, EC 2.7.7.75
   ATP + H+ + molybdopterin => adenylated molybdopterin + Diphosphate  (cytosol)
   Genes: SF0010

82. bis-molybdenum cofactor synthase
   molybdenum cofactor + adenylated molybdopterin => AMP + bis-molybdenum cofactor + Cu2+  (cytosol)
   Genes: SF0777

83. bis-molybdopterin guanine dinucleotide synthase (single GDP)
   bis-molybdenum cofactor + GTP + H+ => bis-molybdopterin mono-guanine dinucleotide + Diphosphate  (cytosol)
   Genes: SF3928 or (SF3928 and SF3927)

84. bis-molybdopterin guanine dinucleotide synthase
   bis-molybdopterin mono-guanine dinucleotide + GTP + H+ => bis-molybdopterin guanine dinucleotide + Diphosphate  (cytosol)
   Genes: SF3928 or (SF3928 and SF3927)

85. tungsten bispterin cofactor synthase
   adenylated molybdopterin + tungsten binding cofactor => AMP + tungsten bispterin cofactor + Cu2+  (cytosol)
   Genes: SF0777

86. tungsten bispterin guanine dinucleotide synthase (single GDP)
   tungsten bispterin cofactor + GTP + H+ => tungsten bispterin cofactor mono-guanine dinucleotide + Diphosphate  (cytosol)
   Genes: SF3928 or (SF3928 and SF3927)

87. tungsten bispterin guanine dinucleotide synthase
   tungsten bispterin cofactor mono-guanine dinucleotide + GTP + H+ => tungsten bispterin cofactor guanine dinucleotide + Diphosphate  (cytosol)
   Genes: SF3928 or (SF3928 and SF3927)

88. molybdenum cofactor synthase
   2 H+ + Molybdate + adenylated molybdopterin => AMP + Cu2+ + H2O + molybdenum cofactor  (cytosol)
   Genes: SF0777

89. molybdopterin guanine dinucleotide synthase
   GTP + H+ + molybdenum cofactor => molybdopterin guanine dinucleotide + Diphosphate  (cytosol)
   Genes: SF3928 or (SF3928 and SF3927)

90. tungsten pterin cofactor synthase
   2 H+ + adenylated molybdopterin + tungstate => AMP + Cu2+ + H2O + tungsten binding cofactor  (cytosol)
   Genes: SF0777

91. thiazole phosphate synthesis
   ATP + L-Cysteine + 1-deoxy-D-xylulose 5-phosphate + L-Tyrosine => 4-Hydroxy-benzyl-alcohol + 4-Methyl-5-(2-phosphoethyl)-thiazole + L-Alanine + AMP + CO2 + H2O + H+ + Diphosphate  (cytosol)
   Genes: SF2577 and SF4064 and (SF4062 and SF4063) and SF0360 and thiS

92. gamma-glutamylcysteine synthetase, EC 6.3.2.2
   ATP + L-Cysteine + L-Glutamate => ADP + gamma-L-Glutamyl-L-cysteine + H+ + Phosphate  (cytosol)
   Genes: SF2715

93. glutathione synthetase, EC 6.3.2.3
   ATP + gamma-L-Glutamyl-L-cysteine + Glycine => ADP + Reduced glutathione + H+ + Phosphate  (cytosol)
   Genes: SF2938

94. formaldehyde glutathione ligase (spontaneous), EC 4.4.1.22
   Formaldehyde + Reduced glutathione <=> hydroxymethylglutathione  (cytosol)
   Genes: none (spontaneous)

95. glutathione oxidoreductase, EC 1.8.1.7
   Oxidized glutathione + H+ + NADPH <=> 2 Reduced glutathione + NADP+  (cytosol)
   Genes: SF3531

96. Glutamyl-tRNA synthetase, EC 6.1.1, 6.1.1.17, 6.1.1.24
   ATP + L-Glutamate + tRNA (Glu) => AMP + L-Glutamyl-tRNA(Glu) + Diphosphate  (cytosol)
   Genes: SF2462

97. glutamyl-tRNA reductase, EC 1.2.1.70
   L-Glutamyl-tRNA(Glu) + H+ + NADPH => L-Glutamate 1-semialdehyde + NADP+ + tRNA (Glu)  (cytosol)
   Genes: SF1213

98. glutamate-1-semialdehyde aminotransferase, EC 5.4.3.8
   L-Glutamate 1-semialdehyde <=> 5-Amino-4-oxopentanoate  (cytosol)
   Genes: SF0146

99. porphobilinogen synthase, EC 4.2.1.24
   2 5-Amino-4-oxopentanoate => 2 H2O + H+ + Porphobilinogen  (cytosol)
   Genes: SF0249

100. hydroxymethylbilane synthase, EC 2.5.1.61, 4.3.1.8
   H2O + 4 Porphobilinogen => Hydroxymethylbilane + 4 Ammonium  (cytosol)
   Genes: SF3877

101. uroporphyrinogen-III synthase, EC 4.2.1.75
   Hydroxymethylbilane => H2O + Uroporphyrinogen III  (cytosol)
   Genes: SF3876

102. uroporphyrinogen methyltransferase, EC 2.1.1.107
   2 S-Adenosyl-L-methionine + Uroporphyrinogen III => 2 S-Adenosyl-L-homocysteine + dihydrosirohydrochlorin + H+  (cytosol)
   Genes: SF3875 or SF3387

103. sirohydrochlorin dehydrogenase (NAD), EC 1.3.1.76
   dihydrosirohydrochlorin + NAD+ => H+ + NADH + sirohydrochlorin  (cytosol)
   Genes: SF3387

104. Sirohydrochlorin cobaltochelatase, EC 4.99.1.3
   Co2+ + dihydrosirohydrochlorin => Cobalt-precorrin-2 + 2 H+  (cytosol)
   Genes: SF3387

105. uroporphyrinogen decarboxylase (uroporphyrinogen III), EC 4.1.1.37
   4 H+ + Uroporphyrinogen III => 4 CO2 + Coproporphyrinogen III  (cytosol)
   Genes: SF4069

106. coproporphyrinogen oxidase (O2 required), EC 1.3.3.3
   Coproporphyrinogen III + 2 H+ + O2 => 2 CO2 + 2 H2O + Protoporphyrinogen IX  (cytosol)
   Genes: SF2489

107. protoporphyrinogen oxidase (aerobic), EC 1.3.3.4
   1.5 O2 + Protoporphyrinogen IX => 3 H2O + Protoporphyrin  (cytosol)
   Genes: SF3926

108. protoporphyrinogen oxidase (anaerobic), EC 1.3.3.4
   3 Fumarate + Protoporphyrinogen IX => Protoporphyrin + 3 Succinate  (cytosol)
   Genes: SF3926

109. Oxygen Independent coproporphyrinogen-III oxidase, EC 1.3.98.3, 1.3.99.22
   2 S-Adenosyl-L-methionine + Coproporphyrinogen III => 2 CO2 + 2 5'-Deoxyadenosine + 2 L-Methionine + Protoporphyrinogen IX  (cytosol)
   Genes: SF3937

110. O-Phospho-4-hydroxy-L-threonine:2-oxoglutarate aminotransferase, EC 2.6.1.52
   L-Glutamate + 2-Oxo-3-hydroxy-4-phosphobutanoate <=> 2-Oxoglutarate + O-Phospho-4-hydroxy-L-threonine  (cytosol)
   Genes: SF0902

111. 2-succinyl-5-enolpyruvyl-6-hydroxy-3-cyclohexene-1-carboxylate synthase, EC 2.2.1.9
   2-Oxoglutarate + H+ + Isochorismate => 2-succinyl-5-enolpyruvyl-6-hydroxy-3-cyclohexene-1-carboxylate + CO2  (cytosol)
   Genes: SF2343

112. 2-succinyl-6-hydroxy-2,4-cyclohexadiene 1-carboxylate synthase, EC 4.2.99.20
   2-succinyl-5-enolpyruvyl-6-hydroxy-3-cyclohexene-1-carboxylate => 2-Succinyl-6-hydroxy-2,4-cyclohexadiene-1-carboxylate + Pyruvate  (cytosol)
   Genes: SF2342

113. O-succinylbenzoate-CoA synthase, EC 4.2.1.113
   2-Succinyl-6-hydroxy-2,4-cyclohexadiene-1-carboxylate => H2O + o-Succinylbenzoate  (cytosol)
   Genes: SF2340

114. o-succinylbenzoate-CoA ligase, EC 6.2.1.26
   ATP + CoA + o-Succinylbenzoate => AMP + Diphosphate + O-Succinylbenzoyl-CoA  (cytosol)
   Genes: SF2339

115. 1,4-dihydroxy-2-napthoyl-CoA synthase
   H+ + O-Succinylbenzoyl-CoA => 1,4-dihydroxy-2-napthoyl-CoA + H2O  (cytosol)
   Genes: SF2341

116. 1,4-dihydroxy-2-napthoyl-CoA thioesterase
   1,4-dihydroxy-2-napthoyl-CoA + H2O => CoA + 1,4-Dihydroxy-2-naphthoate + H+  (cytosol)
   Genes: SF0561

117. naphthoate synthase, EC 4.1.3.36
   O-Succinylbenzoyl-CoA => CoA + 1,4-Dihydroxy-2-naphthoate  (cytosol)
   Genes: SF2341

118. 4-Hydroxy-L-threonine synthase, EC 4.2.3, 4.2.3.1
   H2O + O-Phospho-4-hydroxy-L-threonine => 4-Hydroxy-L-threonine + Phosphate  (cytosol)
   Genes: SF0004

119. 4-Hydroxy-L-threonine kinase, EC 2.7.1
   4-Hydroxy-L-threonine + ATP => ADP + H+ + O-Phospho-4-hydroxy-L-threonine  (cytosol)
   Genes: SF0003

120. 4-amino-2-methyl-5-phosphomethylpyrimidine synthetase
   5-amino-1-(5-phospho-D-ribosyl)imidazole + H2O + NAD+ => 4-Amino-2-methyl-5-phosphomethylpyrimidine + 2 Formate + 3 H+ + NADH  (cytosol)
   Genes: SF4066

121. phosphomethylpyrimidine kinase, EC 2.7.4.7
   4-Amino-2-methyl-5-phosphomethylpyrimidine + ATP => 2-Methyl-4-amino-5-hydroxymethylpyrimidine diphosphate + ADP  (cytosol)
   Genes: SF2165

122. 2-Methyl-4-amino-5-hydroxymethylpyrimidine diphosphatase
   2-Methyl-4-amino-5-hydroxymethylpyrimidine diphosphate + H2O => 4-Amino-2-methyl-5-phosphomethylpyrimidine + H+ + Phosphate  (cytosol)
   Genes: SF0391 or SF1153

123. aspartate 1-decarboxylase, EC 4.1.1.11, 4.1.1.15
   L-Aspartate + H+ => beta-Alanine + CO2  (cytosol)
   Genes: SF0128

124. pantothenate synthase, EC 6.3.2.1
   beta-Alanine + ATP + (R)-Pantoate => AMP + H+ + (R)-Pantothenate + Diphosphate  (cytosol)
   Genes: SF0130

125. pantothenate kinase, EC 2.7.1.33
   ATP + (R)-Pantothenate => D-4'-Phosphopantothenate + ADP + H+  (cytosol)
   Genes: SF4052

126. phosphopantothenate-cysteine ligase, EC 6.3.2.5
   D-4'-Phosphopantothenate + CTP + L-Cysteine => N-((R)-4-Phosphopantothenoyl)-L-cysteine + CMP + H+ + Diphosphate  (cytosol)
   Genes: SF3678

127. phosphopantothenoylcysteine decarboxylase, EC 4.1.1.36
   N-((R)-4-Phosphopantothenoyl)-L-cysteine + H+ => CO2 + Pantetheine 4'-phosphate  (cytosol)
   Genes: SF3678

128. pantetheine-phosphate adenylyltransferase, EC 2.7.7.3
   ATP + H+ + Pantetheine 4'-phosphate => Dephospho-CoA + Diphosphate  (cytosol)
   Genes: SF3673

129. dephospho-CoA kinase, EC 2.7.1.24
   ATP + Dephospho-CoA => ADP + CoA + H+  (cytosol)
   Genes: SF0100

130. triphosphoribosyl-dephospho-CoA synthase, EC 2.4.2.52
   ATP + Dephospho-CoA => 2'-(5''-triphosphoribosyl)-3'-dephospho-CoA + Adenine  (cytosol)
   Genes: citG

131. Cobinamide adenyltransferase, EC 2.5.1.17
   ATP + Cobinamide + H+ <=> Adenosyl cobinamide + Inorganic triphosphate  (cytosol)
   Genes: SF1272

132. Adenosyl cobinamide kinase, EC 2.7.1.156
   Adenosyl cobinamide + ATP => Adenosyl cobinamide phosphate + ADP + H+  (cytosol)
   Genes: SF2061

133. Adenosyl cobinamide phosphate guanyltransferase, EC 2.7.7.62
   Adenosyl cobinamide phosphate + GTP + H+ => Adenosine-GDP-cobinamide + Diphosphate  (cytosol)
   Genes: SF2061

134. Adenosylcobalamin 5'-phosphate synthase, EC 2.7.8.26
   Adenosine-GDP-cobinamide + N1-(alpha-D-ribosyl)-5,6-dimethylbenzimidazole => Adenosylcobalamin + GMP + H+  (cytosol)
   Genes: SF2060

135. cob(I)alamin adenosyltransferase, EC 2.5.1.17
   ATP + Cob(I)alamin + H+ <=> Adenosylcobalamin + Inorganic triphosphate  (cytosol)
   Genes: SF1272

136. Adenosylcobalamin phosphate synthase
   N1-(5-Phospho-alpha-D-ribosyl)-5,6-dimethylbenzimidazole + Adenosine-GDP-cobinamide => Adenosylcobalamin-phosphate + GMP + H+  (cytosol)
   Genes: SF2060

137. Adenosylcobalamin phosphate phosphatase
   Adenosylcobalamin-phosphate [cytosol] + H2O [periplasm] => Adenosylcobalamin [cytosol] + Phosphate [periplasm]
   Genes: SF0643

138. Chorismate pyruvate lyase, EC 4.1.3.40
   chorismate => 4-Hydroxybenzoate + Pyruvate  (cytosol)
   Genes: SF4166

139. cyclic pyranopterin monophosphate synthase, EC 4.1.99.18
   GTP + H2O => cyclic pyranopterin monophosphate + Diphosphate  (cytosol)
   Genes: SF0731 and SF0733

140. 3,4-Dihydroxy-2-butanone-4-phosphate synthase, EC 4.1.99.12
   D-Ribulose 5-phosphate => 3,4-dihydroxy-2-butanone 4-phosphate + Formate + H+  (cytosol)
   Genes: SF3081

141. riboflavin synthase, EC 2.5.1.78, 2.5.1.9
   4-(1-D-Ribitylamino)-5-aminouracil + 3,4-dihydroxy-2-butanone 4-phosphate => 6,7-Dimethyl-8-(1-D-ribityl)lumazine + 2 H2O + Phosphate  (cytosol)
   Genes: SF1690

142. riboflavin synthase, EC 2.5.1.9
   2 6,7-Dimethyl-8-(1-D-ribityl)lumazine => 4-(1-D-Ribitylamino)-5-aminouracil + Riboflavin  (cytosol)
   Genes: SF0352

143. flavin reductase, EC 1.5.1.30, 1.5.1.41
   H+ + NADPH + Riboflavin => NADP+ + Reduced riboflavin  (cytosol)
   Genes: SF3920 or (SF2779 and SF2780)

144. flavin reductase (NAD), EC 1.5.1.36, 1.5.1.41
   H+ + NADH + Riboflavin => NAD+ + Reduced riboflavin  (cytosol)
   Genes: SF3920

145. riboflavin kinase, EC 2.7.1.26
   ATP + Riboflavin => ADP + FMN + H+  (cytosol)
   Genes: SF0021

146. FMN adenylyltransferase, EC 2.7.7.2
   ATP + FMN + H+ => FAD + Diphosphate  (cytosol)
   Genes: SF0021

147. FMN reductase, EC 1.5.1.-, 1.5.1.36, 1.5.1.39
   FMN + H+ + NADH => Reduced FMN + NAD+  (cytosol)
   Genes: SF0936 or SF3920

148. FMN reductase, EC 1.5.1.-, 1.5.1.38, 1.5.1.39
   FMN + H+ + NADPH => Reduced FMN + NADP+  (cytosol)
   Genes: SF3920 or SF0936 or (SF2779 and SF2780)

149. 2,3-dihydroxybenzoylserine hydrolase
   2,3-dihydroxybenzoylserine + H2O => 2,3-Dihydroxybenzoate + L-Serine  (cytosol)

150. 2,3-dihydro-2,3-dihydroxybenzoate dehydrogenase, EC 1.3.1.28
   2,3-Dihydro-2,3-dihydroxybenzoate + NAD+ <=> 2,3-Dihydroxybenzoate + H+ + NADH  (cytosol)
   Genes: SF0510

151. 2,3-dihydroxybenzoate adenylate synthase, EC 2.7.7.58
   2,3-Dihydroxybenzoate + ATP + H+ => (2,3-Dihydroxybenzoyl)adenylate + Diphosphate  (cytosol)
   Genes: SF0508

152. enterochelin synthase
   3 (2,3-Dihydroxybenzoyl)adenylate + 3 L-seryl-AMP => 6 AMP + Enterochelin + 9 H+  (cytosol)
   Genes: SF0495

153. (L-seryl)adenylate synthase
   ATP + H+ + L-Serine <=> Diphosphate + L-seryl-AMP  (cytosol)
   Genes: SF0498

154. 1-Deoxy-D-xylulose kinase, EC 2.7.1
   ATP + 1-deoxy-D-xylulose => ADP + 1-deoxy-D-xylulose 5-phosphate + H+  (cytosol)
   Genes: SF3608

155. Erythrose 4-phosphate dehydrogenase, EC 1.2.1.72
   D-Erythrose 4-phosphate + H2O + NAD+ <=> 4-Phospho-D-erythronate + 2 H+ + NADH  (cytosol)
   Genes: SF2912 or SF1444

156. Erythronate 4-phosphate (4per) dehydrogenase, EC 1.1.1.290
   4-Phospho-D-erythronate + NAD+ <=> H+ + NADH + 2-Oxo-3-hydroxy-4-phosphobutanoate  (cytosol)
   Genes: SF2396

157. FAD reductase, EC 1.5.1.36, 1.5.1.37, 1.5.1.45
   FAD + H+ + NADH => FADH2 + NAD+  (cytosol)
   Genes: SF3920

158. FAD reductase, EC 1.5.1.30, 1.5.1.45
   FAD + H+ + NADPH => FADH2 + NADP+  (cytosol)
   Genes: SF2779 and SF2780

159. GDP diphosphokinase, EC 2.7.6.5
   ATP + GDP => AMP + H+ + Guanosine 3',5'-bis(diphosphate)  (cytosol)
   Genes: SF2797 or SF3690

160. guanosine-3',5'-bis(diphosphate) 3'-diphosphatase, EC 3.1.7.2
   H2O + Guanosine 3',5'-bis(diphosphate) => GDP + Diphosphate  (cytosol)
   Genes: SF3690

161. glutathione hydralase (periplasmic), EC 3.4.19, 3.4.19.13
   Reduced glutathione + H2O => Cys-Gly + L-Glutamate  (periplasm)
   Genes: SF3464

162. GTP cyclohydrolase I, EC 3.5.4.16
   GTP + H2O => 2-Amino-4-hydroxy-6-(erythro-1,2,3-trihydroxypropyl)dihydropteridine triphosphate + Formate + H+  (cytosol)
   Genes: SF2238

163. 6-carboxy-5,6,7,8-tetrahydropterin synthase, EC 4.1.2.50
   2-Amino-4-hydroxy-6-(erythro-1,2,3-trihydroxypropyl)dihydropteridine triphosphate + H2O => Acetaldehyde + 6-carboxy-5,6,7,8-tetrahydropterin + H+ + Inorganic triphosphate  (cytosol)
   Genes: SF2781

164. 7-deaza-7-carboxyguanine synthase, EC 4.3.99.3
   6-carboxy-5,6,7,8-tetrahydropterin + H+ => 7-deaza-7-carboxyguanine + Ammonium  (cytosol)

165. 7-cyano-7-carbaguanine synthase, EC 6.3.4.20
   ATP + 7-deaza-7-carboxyguanine + Ammonium => ADP + H2O + H+ + Phosphate + 7-cyano-7-carbaguanine  (cytosol)
   Genes: SF0389

166. 7-cyano-7-deazaguanine reductase, EC 1.7.1.13
   3 H+ + 2 NADPH + 7-cyano-7-carbaguanine => 2 NADP+ + 7-aminomethyl-7-deazaguanine  (cytosol)
   Genes: SF2807

167. dihydroneopterin triphosphate 2'-epimerase, EC 5.1.99.
   2-Amino-4-hydroxy-6-(erythro-1,2,3-trihydroxypropyl)dihydropteridine triphosphate <=> dihydromonapterin-triphosphate  (cytosol)
   Genes: SF2379

168. Dihydroneopterin triphosphate pyrophosphatase, EC 3.6.1.67
   2-Amino-4-hydroxy-6-(erythro-1,2,3-trihydroxypropyl)dihydropteridine triphosphate + H2O => Dihydroneopterin monophosphate + H+ + Diphosphate  (cytosol)
   Genes: SF0096 or SF1875

169. Dihydroneopterin monophosphate dephosphorylase, EC 3.6.1, 3.6.1.-
   Dihydroneopterin monophosphate + H2O => Dihydroneopterin + Phosphate  (cytosol)

170. dihydroneopterin aldolase reversible, EC 4.1.2.25
   Dihydroneopterin <=> 6-hydroxymethyl dihydropterin + Glycolaldehyde  (cytosol)
   Genes: SF3099

171. 6-hydroxymethyl-dihydropterin pyrophosphokinase, EC 2.7.6.3
   6-hydroxymethyl dihydropterin + ATP => 6-hydroxymethyl-dihydropterin pyrophosphate + AMP + H+  (cytosol)
   Genes: SF0134

172. Dihydroneopterin epimerase
   Dihydroneopterin <=> Dihydromonapterin  (cytosol)
   Genes: SF3099

173. Dihydromonapterin reductase
   Dihydromonapterin + H+ + NADPH => NADP+ + Tetrahydromonapterin  (cytosol)
   Genes: SF1627

174. GTP cyclohydrolase II (25drapp), EC 3.5.4.25
   GTP + 3 H2O => 2,5-Diamino-6-(ribosylamino)-4-(3H)-pyrimidinone 5'-phosphate + Formate + 2 H+ + Diphosphate  (cytosol)
   Genes: SF1281

175. diaminohydroxyphosphoribosylaminopryrimidine deaminase (25drapp), EC 3.5.4.26
   2,5-Diamino-6-(ribosylamino)-4-(3H)-pyrimidinone 5'-phosphate + H2O + H+ => 5-Amino-6-(5'-phosphoribosylamino)uracil + Ammonium  (cytosol)
   Genes: SF0351

176. 5-amino-6-(5-phosphoribosylamino)uracil reductase, EC 1.1.1.193
   5-Amino-6-(5'-phosphoribosylamino)uracil + H+ + NADPH => 5-Amino-6-(5'-phosphoribitylamino)uracil + NADP+  (cytosol)
   Genes: SF0351

177. pyrimidine phosphatase, EC 3.1.3.-, 3.1.3.104
   5-Amino-6-(5'-phosphoribitylamino)uracil + H2O => 4-(1-D-Ribitylamino)-5-aminouracil + Phosphate  (cytosol)

178. GTP diphosphokinase, EC 2.7.6.5
   ATP + GTP => AMP + Guanosine 3'-diphosphate 5'-triphosphate + H+  (cytosol)
   Genes: SF2797

179. guanosine 3'-diphosphate 5'-triphosphate 3'-diphosphatase, EC 3.1.7.2
   Guanosine 3'-diphosphate 5'-triphosphate + H2O => GTP + Diphosphate  (cytosol)
   Genes: SF3690

180. guanosine-5'-triphosphate,3'-diphosphate diphosphatase, EC 3.6.1.11, 3.6.1.40
   Guanosine 3'-diphosphate 5'-triphosphate + H2O => H+ + Phosphate + Guanosine 3',5'-bis(diphosphate)  (cytosol)
   Genes: SF3852

181. hydroxyethylthiazole kinase, EC 2.7.1.50
   4-Methyl-5-(2-hydroxyethyl)-thiazole + ATP => 4-Methyl-5-(2-phosphoethyl)-thiazole + ADP + H+  (cytosol)
   Genes: SF2166

182. hydroxymethylpyrimidine kinase (ATP), EC 2.7.1.49
   4-Amino-5-hydroxymethyl-2-methylpyrimidine + ATP => 4-Amino-2-methyl-5-phosphomethylpyrimidine + ADP + H+  (cytosol)
   Genes: SF2165 or SF2473

183. isochorismate synthase, EC 5.4.4.2
   chorismate <=> Isochorismate  (cytosol)
   Genes: SF2344

184. isochorismatase, EC 3.3.2.1
   H2O + Isochorismate => 2,3-Dihydro-2,3-dihydroxybenzoate + Pyruvate  (cytosol)
   Genes: SF0509

185. Lipoyl(octanoyl) transferase
   H+ + Octanoyl-ACP (n-C8:0ACP) => acyl carrier protein + octanoate (protein bound)  (cytosol)
   Genes: SF0651

186. Malonyl-CoA methyltransferase
   S-Adenosyl-L-methionine + Malonyl-CoA => S-Adenosyl-L-homocysteine + malonyl-CoA methyl ester  (cytosol)
   Genes: SF0727

187. 3-Oxo-glutaryl-[ACP] methyl ester synthase
   H+ + Malonyl-[acyl-carrier protein] + malonyl-CoA methyl ester => CO2 + CoA + 3-Oxo-glutaryl-[acyl-carrier protein] methyl ester  (cytosol)
   Genes: SF1095

188. 3-Oxo-glutaryl-[ACP] methyl ester reductase
   H+ + NADPH + 3-Oxo-glutaryl-[acyl-carrier protein] methyl ester => 3-Hydroxyglutaryl-[acyl-carrier protein] methyl ester + NADP+  (cytosol)
   Genes: SF1097

189. 3-Oxo-glutaryl-[ACP] methyl ester dehydratase, EC 4.2.1.59
   3-Hydroxyglutaryl-[acyl-carrier protein] methyl ester => Enoylglutaryl-[acyl-carrier protein] methyl ester + H2O  (cytosol)
   Genes: SF0170

190. Enoylglutaryl-[ACP] methyl ester reductase, EC 1.3.1.10
   Enoylglutaryl-[acyl-carrier protein] methyl ester + H+ + NADPH => Glutaryl-[acyl-carrier protein] methyl ester + NADP+  (cytosol)
   Genes: SF1293

191. 3-Oxo-pimeloyl-[ACP] methyl ester synthase
   Glutaryl-[acyl-carrier protein] methyl ester + H+ + Malonyl-[acyl-carrier protein] => acyl carrier protein + CO2 + 3-Oxo-pimeloyl-[acyl-carrier protein] methyl ester  (cytosol)
   Genes: SF2399

192. 3-Oxo-pimeloyl-[ACP] methyl ester reductase
   H+ + NADPH + 3-Oxo-pimeloyl-[acyl-carrier protein] methyl ester => 3-Hydroxypimeloyl-[acyl-carrier protein] methyl ester + NADP+  (cytosol)
   Genes: SF1097

193. 3-Oxo-pimeloyl-[ACP] methyl ester dehydratase, EC 4.2.1.59
   3-Hydroxypimeloyl-[acyl-carrier protein] methyl ester => Enoylpimeloyl-[acyl-carrier protein] methyl ester + H2O  (cytosol)
   Genes: SF0170

194. Enoylpimeloyl-[ACP] methyl ester reductase, EC 1.3.1.10
   Enoylpimeloyl-[acyl-carrier protein] methyl ester + H+ + NADPH => NADP+ + Pimeloyl-[acyl-carrier protein] methyl ester  (cytosol)
   Genes: SF1293

195. Pimeloyl-[ACP] methyl ester esterase, EC 3.1.1.85
   H2O + Pimeloyl-[acyl-carrier protein] methyl ester => Methanol + Pimeloyl-[acyl-carrier protein]  (cytosol)
   Genes: SF3435

196. 3-methyl-2-oxobutanoate hydroxymethyltransferase, EC 2.1.2.11
   3-Methyl-2-oxobutanoate + H2O + 5,10-Methylenetetrahydrofolate => 2-Dehydropantoate + 5,6,7,8-Tetrahydrofolate  (cytosol)
   Genes: SF0131

197. 2-dehydropantoate 2-reductase, EC 1.1.1.169
   2-Dehydropantoate + H+ + NADPH => NADP+ + (R)-Pantoate  (cytosol)
   Genes: SF0362 or SF3848

198. NAD diphosphatase, EC 3.6.1.22, 3.6.1.9
   H2O + NAD+ => AMP + 2 H+ + NMN  (cytosol)
   Genes: SF4068 or SF2466

199. nicotinamide-nucleotide adenylyltransferase, EC 2.7.7.1, 2.7.7.18
   ATP + H+ + NMN => NAD+ + Diphosphate  (cytosol)
   Genes: SF4422 or SF0642

200. nicotinamide-nucleotide amidase, EC 3.5.1.42
   H2O + NMN => Ammonium + Nicotinate D-ribonucleotide  (cytosol)

201. Nicotinate-nucleotide dimethylbenzimidazole phosphoribosyltransferase, EC 2.4.2.21
   5,6-Dimethylbenzimidazole + Nicotinate D-ribonucleotide => N1-(5-Phospho-alpha-D-ribosyl)-5,6-dimethylbenzimidazole + H+ + Nicotinate  (cytosol)
   Genes: SF2059

202. alpha-ribazole 5-phosphate phosphatase, EC 3.1.3.73
   N1-(5-Phospho-alpha-D-ribosyl)-5,6-dimethylbenzimidazole + H2O => Phosphate + N1-(alpha-D-ribosyl)-5,6-dimethylbenzimidazole  (cytosol)
   Genes: SF0643

203. nicotinic acid mononucleotide pyrophosphorylase, EC 6.3.4.21
   ATP + H2O + Nicotinate + 5-Phospho-alpha-D-ribose 1-diphosphate => ADP + Nicotinate D-ribonucleotide + Phosphate + Diphosphate  (cytosol)
   Genes: SF0928

204. NMN nucleosidase, EC 3.2.2.14
   H2O + NMN => H+ + Nicotinamide + alpha-D-Ribose 5-phosphate  (cytosol)

205. nicotinamidase, EC 3.5.1.19
   H2O + Nicotinamide => Nicotinate + Ammonium  (cytosol)
   Genes: SF1455

206. NAD kinase, EC 2.7.1.23
   ATP + NAD+ => ADP + H+ + NADP+  (cytosol)
   Genes: SF2674

207. NAD nucleosidase, EC 3.2.2.5, 3.2.2.6, 3.5.1.-
   H2O + NAD+ => ADPribose + H+ + Nicotinamide  (cytosol)

208. NADP phosphatase, EC 3.1.3.-, 3.1.3.1, 3.1.3.2
   H2O + NADP+ => NAD+ + Phosphate  (cytosol)

209. NAD synthase (nh3), EC 6.3.1.5, 6.3.5.1
   ATP + Deamino-NAD+ + Ammonium => AMP + H+ + NAD+ + Diphosphate  (cytosol)
   Genes: SF1486

210. quinolinate synthase, EC 2.5.1.72
   Dihydroxyacetone phosphate + Iminoaspartate => 2 H2O + Phosphate + Quinolinate  (cytosol)
   Genes: SF0554

211. nicotinate-nucleotide diphosphorylase (carboxylating), EC 2.4.2.19
   2 H+ + 5-Phospho-alpha-D-ribose 1-diphosphate + Quinolinate => CO2 + Nicotinate D-ribonucleotide + Diphosphate  (cytosol)
   Genes: SF0106

212. thiamine kinase, EC 2.7.1.89
   ATP + Thiamin => ADP + H+ + Thiamin monophosphate  (cytosol)
   Genes: SF1110

213. tyrosine lyase, EC 4.1.99.19
   S-Adenosyl-L-methionine + NADPH + L-Tyrosine => p-Cresol + 5'-Deoxyadenosine + dehydroglycine + H+ + L-Methionine + NADP+  (cytosol)
   Genes: SF4063

214. Biotin sulfoxide reductase
   d-biotin d-sulfoxide + H+ + NADH => Biotin + H2O + NAD+  (cytosol)
   Genes: SF3585

215. nmn hydrolysis, EC 3.1.3.-, 3.1.3.5
   H2O + NMN => Phosphate + N-Ribosylnicotinamide  (extracellular space)
   Genes: SF2781

216. ribosylnicotinamide kinase, EC 2.7.1.22
   ATP + N-Ribosylnicotinamide => ADP + H+ + NMN  (cytosol)
   Genes: SF4422

217. Biotin sulfoxide reductase, EC 1.-.-.-
   d-biotin d-sulfoxide + H+ + NADPH => Biotin + H2O + NADP+  (cytosol)
   Genes: SF3585

218. S-adenosylmethione:2-demethylmenaquinone methyltransferase
   2-Demethylmenaquinone 8 + S-Adenosyl-L-methionine => S-Adenosyl-L-homocysteine + H+ + Menaquinone 8  (cytosol)
   Genes: SF3911

Genes: SF0391, SF1153, SF0004, SF0151, SF2061, SF3493, SF2625, SF1100, SF3379, SF1416, SF2060, SF2598, SF0825, SF0725, SF3911, SF4066, SF0726, SF0351, SF0128, SF0777, SF3928, SF3927, SF0724, SF1272, SF0389, SF2807, SF1211, SF4166, SF2781, SF0731, SF0733, SF2489, SF3937, SF3081, SF0728, SF0510, SF0508, SF1627, SF0045, SF2391, SF4008, SF2341, SF0561, SF3099, SF3217, SF2379, SF0358, SF0026, SF2312, SF0096, SF1875, SF0100, SF0362, SF3848, SF0163, SF0357, SF3608, SF2912, SF1444, SF1293, SF0495, SF3920, SF2779, SF2780, SF0420, SF4277, SF0021, SF0936, SF0146, SF2797, SF3690, SF2715, SF1213, SF2462, SF3531, SF3464, SF2938, SF2238, SF1281, SF3852, SF4165, SF0369, SF2166, SF3877, SF2165, SF2473, SF0134, SF2577, SF2576, SF3880, SF2575, SF2344, SF0509, SF2875, SF0651, SF0653, SF0727, SF2881, SF2561, SF0609, SF2769, SF2770, SF0734, SF0131, SF0010, SF0735, SF0776, SF4068, SF2466, SF2674, SF1486, SF0928, SF4422, SF0642, SF1455, SF2059, SF0106, SF3227, SF0170, SF1097, SF1095, SF0902, SF0620, SF2893, SF3919, SF2387, SF3913, SF2399, SF0130, SF1663, SF0049, SF2626, SF0538, SF2396, SF3435, SF4052, SF0249, SF3678, SF3926, SF3673, SF1661, SF3904, SF0554, SF1690, SF0352, SF0643, SF1713, SF1712, SF1711, SF1708, sufS, SF1714, SF2343, SF0498, SF2342, SF3387, SF2339, SF2340, SF4064, SF4062, thiI, thiS, SF1110, SF0354, SF4065, citG, SF4063, SF0164, SF3875, SF3876, SF4069, SF0003, SF3585, SF0360